Cell wall biosynthesis in Enterococcus faecium E2620
Subsystem of AGORA2 Enterococcus faecium E2620, a genome-scale metabolic model of Enterococcus faecium E2620, version 2.01. It holds 63 reactions and 27 genes.

reaction | equation | compartment | EC | gene rule | PMID
CDP-glycerol polyglycerophosphate glycerophosphotransferase | N-Acetyl-beta-D-mannosaminyl-1,4-N-acetyl-D- glucosaminyldiphosphoundecaprenol + 45 CDPglycerol ⇌ 45 CMP + 45 proton + Prenol-45n teichoic acid | cytosol | - | - | -
D-alanine-polyphosphoribitol ligase | 45 D-alanine + 45 ATP + Prenol-45n teichoic acid → 45 AMP + 45 Water + 45 Diphosphate + Prenol-45n teichoic acid-alanine substituted | cytosol | - | OKI_RS08115 and (OKI_RS08100 or OKI_RS08095) and OKI_RS08110 and OKI_RS08105 | -
Teichoic acid D-alanine substituted export | Peptidoglycan polymer (n-1 subunits) + Prenol-45n teichoic acid-alanine substituted ⇌ glycerol teichoic acid (n=45), linked, D-ala substituted + Undecaprenyl phosphate | cytosol | - | OKI_RS08535 and OKI_RS08530 | -
UDP-N-acetylglucosamine:undecaprenylphosphate N-acetylglucosamine -1-phosphate transferase | UDP-N-acetyl-alpha-D-glucosamine(2-) + Undecaprenyl phosphate → UMP + Undecaprenyl diphospho N-acetyl-glucosamine | cytosol | 2.7.8.33 | OKI_RS08480 | -
Minor teichoic acid synthesis (n=30) | Water + 30 UDP-N-acetyl-D-galactosamine(2-) + 30 UDPglucose ⇌ minor teichoic acid (acetylgalactosamine glucose phosphate, n=30) + 30 UDP + 30 UMP | cytosol | - | - | -
phospho-N-acetylmuramoyl-pentapeptide-transferase (gamma-glutamate) | UDP-N-acetylmuramoyl-L-alanyl-gamma-D-glutamyl-L-lysyl-D-alanyl-D-alanine + Undecaprenyl phosphate → Undecaprenyl-diphospho-N-acetylmuramoyl-L-alanyl-gamma-D-glutamyl-L-lysyl-D-alanyl-D-alanine + UMP | cytosol | 2.7.8.13 | OKI_RS08310 | -
UDP-N-acetylglucosamine-N-acetylmuramyl-(pentapeptide)pyrophosphoryl-undecaprenol N-acetylglucosamine transferase | Undecaprenyl-diphospho-N-acetylmuramoyl-L-alanyl-gamma-D-glutamyl-L-lysyl-D-alanyl-D-alanine + UDP-N-acetyl-alpha-D-glucosamine(2-) → proton + Undecaprenyl-diphospho-N-acetylmuramoyl-(N-acetylglucosamine)-L-alanyl-gamma-D-glutamyl-L-lysyl-D-alanyl-D-alanine + UDP | cytosol | 2.4.1.227 | OKI_RS08320 | -
glutamine synthetase (uaaGgla) | ATP + Ammonium + Undecaprenyl-diphospho-N-acetylmuramoyl-(N-acetylglucosamine)-L-alanyl-gamma-D-glutamyl-L-lysyl-D-alanyl-D-alanine → ADP + proton + hydrogenphosphate + Undecaprenyl-diphospho-N-acetylmuramoyl-(N-acetylglucosamine)-L-alanyl-D-isoglutaminyl-L-lysyl-D-alanyl-D-alanine | cytosol | 6.3.1.2 | OKI_RS07930 | -
phospho-N-acetylmuramoyl-pentapeptide-transferase (meso-2,6-diaminopimelate) | Undecaprenyl phosphate + UDP-N-acetylmuramoyl-L-alanyl-D-glutamyl-meso-2,6-diaminopimeloyl-D-alanyl-D-alanine → Undecaprenyl-diphospho-N-acetylmuramoyl-L-alanyl-D-glutamyl-meso-2,6-diaminopimeloyl-D-alanyl-D-alanine + UMP | cytosol | 2.7.8.13 | OKI_RS08310 | -
UDP-N-acetylglucosamine-N-acetylmuramyl-(pentapeptide)pyrophosphoryl-undecaprenol N-acetylglucosamine transferase | UDP-N-acetyl-alpha-D-glucosamine(2-) + Undecaprenyl-diphospho-N-acetylmuramoyl-L-alanyl-D-glutamyl-meso-2,6-diaminopimeloyl-D-alanyl-D-alanine → proton + Undecaprenyl-diphospho-N-acetylmuramoyl-(N-acetylglucosamine)-L-ala-D-glu-meso-2,6-diaminopimeloyl-D-ala-D-ala + UDP | cytosol | 2.4.1.227 | OKI_RS08320 | -
glutamine synthetase (uaagmda) | ATP + Ammonium + Undecaprenyl-diphospho-N-acetylmuramoyl-(N-acetylglucosamine)-L-ala-D-glu-meso-2,6-diaminopimeloyl-D-ala-D-ala → ADP + proton + hydrogenphosphate + Undecaprenyl-diphospho-N-acetylmuramoyl-(N-acetylglucosamine)-L-alanyl-D-glutaminyl-meso-2,6-diaminopimeloyl-D-alanyl-D-alanine | cytosol | 6.3.1.2 | OKI_RS07930 | -
Peptidoglycan subunit synthesis | Peptidoglycan polymer (n-1 subunits) + proton + Undecaprenyl-diphospho-N-acetylmuramoyl-(N-acetylglucosamine)-L-ala-D-glu-meso-2,6-diaminopimeloyl-D-ala-D-ala → Peptidoglycan polymer (n subunits) + Carbon dioxide + Undecaprenyl diphosphate | cytosol | - | OKI_RS19705 or OKI_RS13365 or OKI_RS10485 | -
undecaprenyl-diphosphatase | Water + Undecaprenyl diphosphate → proton + hydrogenphosphate + Undecaprenyl phosphate | cytosol | 3.6.1.27 | OKI_RS10145 | -
Teichoic acid glucose substituted export | Peptidoglycan polymer (n-1 subunits) + Prenol-45n teichoic acid-glucose substituted ⇌ glycerol teichoic acid (n=45), linked, glucose substituted + Undecaprenyl phosphate | cytosol | - | OKI_RS08530 and OKI_RS08535 | -
Teichoic acid unsubstituted export | Peptidoglycan polymer (n-1 subunits) + Prenol-45n teichoic acid ⇌ glycerol teichoic acid (n=45), linked, unsubstituted + Undecaprenyl phosphate | cytosol | - | OKI_RS08535 and OKI_RS08530 | -
Polyglycerol-phosphate alpha-glucosyltransferase | Prenol-45n teichoic acid + 45 UDPglucose ⇌ 45 proton + Prenol-45n teichoic acid-glucose substituted + 45 UDP | cytosol | - | OKI_RS08705 or OKI_RS08700 | -
glucosamine-1-phosphate N-acetyltransferase | Acetyl-CoA + D-Glucosamine 1-phosphate → N-Acetyl-D-glucosamine 1-phosphate + Coenzyme A + proton | cytosol | 2.3.1.157 | 1138921.3.2477_5_4.peg | -
glutamine synthetase (uaaAgld) | ATP + Ammonium + Undecaprenyl-diphospho-N-acetylmuramoyl-(N-acetylglucosamine)-L-alanyl-D-glutamyl-L-lysyl-D-alanyl-D-alanine → ADP + proton + hydrogenphosphate + Undecaprenyl-diphospho-N-acetylmuramoyl-(N-acetylglucosamine)-L-alanyl-D-glutaminyl-L-lysyl-D-alanyl-D-alanine | cytosol | 6.3.1.2 | OKI_RS07930 | -
Hexadecanoyl(palmitoyl)-glycerol-3-phosphate O-acyltransferase | Glycerol 3-phosphate + fa6coa,Iso-C16:0 CoA Isohexadecanoyl-CoA ⇌ 1-hexadecanoyl-sn-glycerol 3-phosphate + Coenzyme A | cytosol | - | OKI_RS09645 and OKI_RS17050 | -
isoheptadecanoyl-UDP-glucosyltransferase (monoglucosyl) | 1,2-Diisoheptadecanoyl-sn-glycerol + UDPglucose ⇌ proton + Monoglucosyl-1,2 diisoheptadecanoylglycerol + UDP | cytosol | - | - | -
isoheptadecanoyl-UDP-glucosyltransferase (diglucosyl) | Monoglucosyl-1,2 diisoheptadecanoylglycerol + UDPglucose ⇌ Diglucosyl-1,2 diisoheptadecanoylglycerol + proton + UDP | cytosol | - | - | -
isoheptadecanoyl-lipoteichoic acid synthesis (n=24), linked, unsubstituted | 24 CDPglycerol + Diglucosyl-1,2 diisoheptadecanoylglycerol ⇌ 24 CMP + 24 proton + Isoheptadecanoyllipoteichoic acid (n=24), linked, unsubstituted | cytosol | 2.7.8.12 | - | -
Isoheptadecanoyl-lipoteichoic acid synthesis n=24 linked glucose substituted | Isoheptadecanoyllipoteichoic acid (n=24), linked, unsubstituted + 24 UDPglucose ⇌ 24 proton + Isoheptadecanoyllipoteichoic acid (n=24), linked, glucose substituted + 24 UDP | cytosol | - | OKI_RS08705 or OKI_RS08700 | -
Isoheptadecanoyl-lipoteichoic acid synthesis n=24 unlinked D-alanine substituted | 24 D-alanine + 24 ATP + Isoheptadecanoyllipoteichoic acid (n=24), linked, unsubstituted → 24 AMP + 24 Water + Isoheptadecanoyllipoteichoic acid (n=24), linked, D-alanine substituted + 24 Diphosphate | cytosol | - | OKI_RS08115 | -
isoheptadecanoyl-lipoteichoic acid synthesis (n=24), linked, N-acetylglucosamine substituted | Isoheptadecanoyllipoteichoic acid (n=24), linked, unsubstituted + 24 UDP-N-acetyl-alpha-D-glucosamine(2-) ⇌ 24 proton + Isoheptadecanoyllipoteichoic acid (n=24), linked, N-acetyl-D-glucosamine + 24 UDP | cytosol | 2.7.8.- | OKI_RS08480 | -
phosphoglucosamine mutase | D-Glucosamine 1-phosphate ⇌ D-Glucosamine 6-phosphate | cytosol | 5.4.2.10 | 1138921.3.1167_3.peg or 1138921.3.1759_3.peg | -
Stearoyl-glycerol-3-phosphate O-acyltransferase | Glycerol 3-phosphate + Stearoyl-CoA (n-C18:0CoA) → 1-octadecanoyl-sn-glycerol 3-phosphate + Coenzyme A | cytosol | - | OKI_RS17050 and OKI_RS09645 | -
Stearoyl-UDP-glucosyltransferase monoglucosyl | 1,2-Diacyl-sn-glycerol (dioctadecanoyl, n-C18:0) + UDPglucose → proton + Monoglucosyl-1,2 distearoylglycerol + UDP | cytosol | - | - | -
Stearoyl-UDP-glucosyltransferase diglucosyl | Monoglucosyl-1,2 distearoylglycerol + UDPglucose → Diglucosyl-1,2 distearoylglycerol + proton + UDP | cytosol | - | - | -
stearoyl-lipoteichoic acid synthesis (n=24), linked, unsubstituted | 24 CDPglycerol + Diglucosyl-1,2 distearoylglycerol ⇌ 24 CMP + 24 proton + Stearoyllipoteichoic acid (n=24), linked, unsubstituted | cytosol | 2.7.8.12 | - | -
Stearoyl-lipoteichoic acsd synthesis n=24 linked glucose substituted | Stearoyllipoteichoic acid (n=24), linked, unsubstituted + 24 UDPglucose ⇌ 24 proton + Stearoyllipoteichoic acid (n=24), linked, glucose substituted + 24 UDP | cytosol | - | OKI_RS08705 or OKI_RS08700 | -
Stearoyl-lipoteichoic acid synthesis n=24 unlinked D-alanine substituted | 24 D-alanine + 24 ATP + Stearoyllipoteichoic acid (n=24), linked, unsubstituted → 24 AMP + 24 Water + 24 Diphosphate + Stearoyllipoteichoic acid (n=24), linked, D-alanine substituted | cytosol | - | OKI_RS08115 | -
stearoyl-lipoteichoic acid synthesis (n=24), linked, N-acetylglucosamine substituted | Stearoyllipoteichoic acid (n=24), linked, unsubstituted + 24 UDP-N-acetyl-alpha-D-glucosamine(2-) ⇌ 24 proton + Stearoyllipoteichoic acid (n=24), linked, N-acetyl-D-glucosamine + 24 UDP | cytosol | 2.7.8.- | OKI_RS08480 | -
Tetradecanoyl-CoA(myristoyl)-glycerol-3-phosphate O-acyltransferase | Glycerol 3-phosphate + Tetradecanoyl-CoA (n-C14:0CoA) ⇌ 1-tetradecanoyl-sn-glycerol 3-phosphate + Coenzyme A | cytosol | - | OKI_RS09645 and OKI_RS17050 | -
DTDP-4-Dehydrorhamnose 3, 5-Epimerase | dTDP-4-dehydro-6-deoxy-alpha-D-glucose(2-) → dTDP-4-dehydro-6-deoxy-L-mannose(2-) | cytosol | 5.1.3.13 | OKI_RS08505 | -
anteisoheptadecanoyl-lipoteichoic acid synthesis (n=24), linked, unsubstituted | 24 CDPglycerol + Diglucosyl-1,2 dianteisoheptadecanoylglycerol ⇌ Anteisoheptadecanoyllipoteichoic acid (n=24), linked, unsubstituted + 24 CMP + 24 proton | cytosol | 2.7.8.12 | - | -
Anteisoheptadecanoyl-lipoteichoic acid synthesis n=24 linked glucose substituted | Anteisoheptadecanoyllipoteichoic acid (n=24), linked, unsubstituted + 24 UDPglucose ⇌ Anteisoheptadecanoyllipoteichoic acid (n=24), linked, glucose substituted + 24 proton + 24 UDP | cytosol | - | OKI_RS08705 or OKI_RS08700 | -
Anteisoheptadecanoyl-lipoteichoic acid synthesis n=24 unlinked D-alanine substituted | Anteisoheptadecanoyllipoteichoic acid (n=24), linked, unsubstituted + 24 D-alanine + 24 ATP → Anteisoheptadecanoyllipoteichoic acid (n=24), linked, D-alanine substituted + 24 AMP + 24 Water + 24 Diphosphate | cytosol | - | OKI_RS08115 | -
anteisoheptadecanoyl-lipoteichoic acid synthesis (n=24), linked, N-acetylglucosamine substituted | Anteisoheptadecanoyllipoteichoic acid (n=24), linked, unsubstituted + 24 UDP-N-acetyl-alpha-D-glucosamine(2-) ⇌ Anteisoheptadecanoyllipoteichoic acid (n=24), linked, N-acetyl-D-glucosamine + 24 proton + 24 UDP | cytosol | 2.7.8.- | OKI_RS08480 | -
Myristoyl-lipoteichoic acid synthesis n=24 linked glucose substituted | Myristoyllipoteichoic acid (n=24), linked, unsubstituted + 24 UDPglucose ⇌ 24 proton + Myristoyllipoteichoic acid (n=24), linked, glucose substituted + 24 UDP | cytosol | - | OKI_RS08705 or OKI_RS08700 | -
Palmitoyl-lipoteichoic acid synthesis n=24 linked glucose substituted | Palmitoyllipoteichoic acid (n=24), linked, unsubstituted + 24 UDPglucose ⇌ 24 proton + Palmitoyllipoteichoic acid (n=24), linked, glucose substituted + 24 UDP | cytosol | - | OKI_RS08700 or OKI_RS08705 | -
Anteisopentadecanoyl-lipoteichoic acid synthesis n=24 linked glucose substituted | Anteisopentadecanoyllipoteichoic acid (n=24), linked, unsubstituted + 24 UDPglucose ⇌ Anteisopentadecanoyllipoteichoic acid (n=24), linked, glucose substituted + 24 proton + 24 UDP | cytosol | - | OKI_RS08705 or OKI_RS08700 | -
Isotetradecanoyl-lipoteichoic acid synthesis n=24 linked glucose substituted | Isotetradecanoyllipoteichoic acid (n=24), linked, unsubstituted + 24 UDPglucose ⇌ 24 proton + Isotetradecanoyllipoteichoic acid (n=24), linked, glucose substituted + 24 UDP | cytosol | - | OKI_RS08700 or OKI_RS08705 | -
Isopentadecanoyl-lipoteichoic acid synthesis n=24 linked glucose substituted | Isopentadecanoyllipoteichoic acid (n=24), linked, unsubstituted + 24 UDPglucose ⇌ 24 proton + Isopentadecanoyllipoteichoic acid (n=24), linked, glucose substituted + 24 UDP | cytosol | - | OKI_RS08705 or OKI_RS08700 | -
Isohexadecanoyl-lipoteichoic acid synthesis n=24 linked glucose substituted | Isohexadecanoyllipoteichoic acid (n=24), linked, unsubstituted + 24 UDPglucose ⇌ 24 proton + Isohexadecanoyllipoteichoic acid (n=24), linked, glucose substituted + 24 UDP | cytosol | - | OKI_RS08705 or OKI_RS08700 | -
Myristoyl-lipoteichoic acid synthesis n=24 unlinked D-alanine substituted | 24 D-alanine + 24 ATP + Myristoyllipoteichoic acid (n=24), linked, unsubstituted → 24 AMP + 24 Water + Myristoyllipoteichoic acid (n=24), linked, D-alanine substituted + 24 Diphosphate | cytosol | - | OKI_RS08115 | -
Palmitoyl-lipoteichoic acid synthesis n=24 unlinked D-alanine substituted | 24 D-alanine + 24 ATP + Palmitoyllipoteichoic acid (n=24), linked, unsubstituted → 24 AMP + 24 Water + Palmitoyllipoteichoic acid (n=24), linked, D-alanine substituted + 24 Diphosphate | cytosol | - | OKI_RS08115 | -
Anteisopentadecanoyl-lipoteichoic acid synthesis n=24 unlinked D-alanine substituted | Anteisopentadecanoyllipoteichoic acid (n=24), linked, unsubstituted + 24 D-alanine + 24 ATP → Anteisopentadecanoyllipoteichoic acid (n=24), linked, D-alanine substituted + 24 AMP + 24 Water + 24 Diphosphate | cytosol | - | OKI_RS08115 | -
Isotetradecanoyl-lipoteichoic acid synthesis n=24 unlinked D-alanine substituted | 24 D-alanine + 24 ATP + Isotetradecanoyllipoteichoic acid (n=24), linked, unsubstituted → 24 AMP + 24 Water + Isotetradecanoyllipoteichoic acid (n=24), linked, D-alanine substituted + 24 Diphosphate | cytosol | - | OKI_RS08115 | -
Isopentadecanoyl-lipoteichoic acid synthesis n=24 unlinked D-alanine substituted | 24 D-alanine + 24 ATP + Isopentadecanoyllipoteichoic acid (n=24), linked, unsubstituted → 24 AMP + 24 Water + Isopentadecanoyllipoteichoic acid (n=24), linked, D-alanine substituted + 24 Diphosphate | cytosol | - | OKI_RS08115 | -
Isohexadecanoyl-lipoteichoic acid synthesis n=24 unlinked D-alanine substituted | 24 D-alanine + 24 ATP + Isohexadecanoyllipoteichoic acid (n=24), linked, unsubstituted → 24 AMP + 24 Water + Isohexadecanoyllipoteichoic acid (n=24), linked, D-alanine substituted + 24 Diphosphate | cytosol | - | OKI_RS08115 | -
myristoyl-lipoteichoic acid synthesis (n=24), linked, N-acetylglucosamine substituted | Myristoyllipoteichoic acid (n=24), linked, unsubstituted + 24 UDP-N-acetyl-alpha-D-glucosamine(2-) ⇌ 24 proton + Myristoyllipoteichoic acid (n=24), linked, N-acetyl-D-glucosamine + 24 UDP | cytosol | 2.7.8.- | OKI_RS08480 | -
palmitoyl-lipoteichoic acid synthesis (n=24), linked, N-acetylglucosamine substituted | Palmitoyllipoteichoic acid (n=24), linked, unsubstituted + 24 UDP-N-acetyl-alpha-D-glucosamine(2-) ⇌ 24 proton + Palmitoyllipoteichoic acid (n=24), linked, N-acetyl-D-glucosamine + 24 UDP | cytosol | 2.7.8.- | OKI_RS08480 | -
anteisopentadecanoyl-lipoteichoic acid synthesis (n=24), linked, N-acetylglucosamine substituted | Anteisopentadecanoyllipoteichoic acid (n=24), linked, unsubstituted + 24 UDP-N-acetyl-alpha-D-glucosamine(2-) ⇌ Anteisopentadecanoyllipoteichoic acid (n=24), linked, N-acetyl-D-glucosamine + 24 proton + 24 UDP | cytosol | 2.7.8.- | OKI_RS08480 | -
isotetradecanoyl-lipoteichoic acid synthesis (n=24), linked, N-acetylglucosamine substituted | Isotetradecanoyllipoteichoic acid (n=24), linked, unsubstituted + 24 UDP-N-acetyl-alpha-D-glucosamine(2-) ⇌ 24 proton + Isotetradecanoyllipoteichoic acid (n=24), linked, N-acetyl-D-glucosamine + 24 UDP | cytosol | 2.7.8.- | OKI_RS08480 | -
isopentadecanoyl-lipoteichoic acid synthesis (n=24), linked, N-acetylglucosamine substituted | Isopentadecanoyllipoteichoic acid (n=24), linked, unsubstituted + 24 UDP-N-acetyl-alpha-D-glucosamine(2-) ⇌ 24 proton + Isopentadecanoyllipoteichoic acid (n=24), linked, N-acetyl-D-glucosamine + 24 UDP | cytosol | 2.7.8.- | OKI_RS08480 | -
isohexadecanoyl-lipoteichoic acid synthesis (n=24), linked, N-acetylglucosamine substituted | Isohexadecanoyllipoteichoic acid (n=24), linked, unsubstituted + 24 UDP-N-acetyl-alpha-D-glucosamine(2-) ⇌ 24 proton + Isohexadecanoyllipoteichoic acid (n=24), linked, N-acetyl-D-glucosamine + 24 UDP | cytosol | 2.7.8.- | OKI_RS08480 | -
UDP-N-acetylenolpyruvoylglucosamine reductase | proton + Nicotinamide adenine dinucleotide phosphate - reduced + UDP-N-acetyl-3-O-(1-carboxyvinyl)-D-glucosamine → Nicotinamide adenine dinucleotide phosphate + UDP-N-acetylmuramate | cytosol | 1.1.1.158 | OKI_RS14130 | -
UDP-N-acetylmuramoyl-L-alanine synthetase | L-alanine + ATP + UDP-N-acetylmuramate → ADP + proton + hydrogenphosphate + UDP-N-acetylmuramoyl-L-alanine | cytosol | 6.3.2.8 | OKI_RS11850 | -
UDP-N-acetylmuramoyl-L-alanyl-D-glutamate synthetase | ATP + D-Glutamate + UDP-N-acetylmuramoyl-L-alanine → ADP + proton + hydrogenphosphate + UDP-N-acetylmuramoyl-L-alanyl-D-glutamate | cytosol | 6.3.2.9 | OKI_RS08315 | -
UDP-N-acetylmuramoyl-L-alanyl-D-glutamyl-meso-2,6-diaminopimelate synthetase | meso-2,6-Diaminoheptanedioate + ATP + UDP-N-acetylmuramoyl-L-alanyl-D-glutamate → ADP + proton + hydrogenphosphate + UDP-N-acetylmuramoyl-L-alanyl-D-gamma-glutamyl-meso-2,6-diaminopimelate | cytosol | 6.3.2.13 | - | -
UDP-N-acetylmuramoyl-L-alanyl-D-glutamyl-meso-2,6-diaminopimeloyl-D-alanyl-D-alanine synthetase | D-Alanyl-D-alanine + ATP + UDP-N-acetylmuramoyl-L-alanyl-D-gamma-glutamyl-meso-2,6-diaminopimelate → ADP + proton + hydrogenphosphate + UDP-N-acetylmuramoyl-L-alanyl-D-glutamyl-meso-2,6-diaminopimeloyl-D-alanyl-D-alanine | cytosol | 6.3.2.15 | - | -
Undecaprenyl diphosphate synthase | Farnesyl diphosphate + 8 Isopentenyl diphosphate → 8 Diphosphate + Undecaprenyl diphosphate | cytosol | 2.5.1.31 | OKI_RS12430 | -

Genes: OKI_RS08480, OKI_RS08115, OKI_RS08100, OKI_RS08095, OKI_RS08110, OKI_RS08105, 1138921.3.2477_5_4.peg, OKI_RS07930, OKI_RS09645, OKI_RS17050, OKI_RS08310, OKI_RS19705, OKI_RS13365, OKI_RS10485, 1138921.3.1167_3.peg, 1138921.3.1759_3.peg, OKI_RS08705, OKI_RS08700, OKI_RS08505, OKI_RS08535, OKI_RS08530, OKI_RS08320, OKI_RS08315, OKI_RS11850, OKI_RS14130, OKI_RS10145, OKI_RS12430